AGORA2 Acinetobacter baumannii AB 1595 8: Beta-alanine metabolism
Organism: Acinetobacter baumannii AB 1595 8
5 reactions and 10 genes.

- 4-Aminobutanal + H2O + NAD+ → 4-Aminobutanoate + 2 H+ + NADH in the cytosol. Aminobutyraldehyde Dehydrogenase (EC 1.2.1.-, 1.2.1.19, 1.2.1.3), encoded by (B744_RS0104630 or B744_RS0111370 or B744_RS0111065 or B744_RS0119720 or B744_RS0114055 or B744_RS0116675 or B744_RS0102415) or B744_RS0118235. Rhea 19108; KEGG R02549; MetaNetX MNXR95191.
- 4-Aminobutanal + H2O + NADP+ ⇌ 4-Aminobutanoate + 2 H+ + NADPH in the cytosol. 4-Aminobutyraldehyde:nad[c]+ oxidoreductase (EC 1.2.1.3), encoded by B744_RS0111065 or B744_RS0114055 or B744_RS0119720 or B744_RS0116675 or B744_RS0102415 or B744_RS0104630 or B744_RS0111370. MetaNetX MNXR14923.
- L-aspartate + H+ → beta-alanine + CO2 in the cytosol. Aspartate 1-Decarboxylase (EC 4.1.1.11, 4.1.1.15), encoded by 1221248.3.1516.peg. Rhea 19500; KEGG R00489; MetaNetX MNXR96077.
- beta-alanine + Pyruvate ⇌ L-alanine + 3-oxopropanoate in the cytosol. B-alanine-pyruvate aminotransferase (EC 2.6.1.18), encoded by B744_RS0107700. MetaNetX MNXR738.
- beta-Aminopropion aldehyde + H2O + NAD+ → beta-alanine + 2 H+ + NADH in the cytosol. Beta-Aminopropion Aldehyde:NAD+ Oxidoreductase, encoded by B744_RS0114055 or B744_RS0119720 or B744_RS0111065 or B744_RS0102415 or B744_RS0116675 or B744_RS0111370 or B744_RS0104630. MetaNetX MNXR95891.

Genes: B744_RS0104630, B744_RS0111370, B744_RS0111065, B744_RS0119720, B744_RS0114055, B744_RS0116675, B744_RS0102415, B744_RS0118235, B744_RS0107700, 1221248.3.1516.peg